Cardiolipin Biosynthesis CL(i-12:0/18:0/22:0/i-22:0) (SMP0697575)

Organism: Rattus norvegicus
Category: Metabolite Pathway / Metabolic
Propagated by homology from SMP0239951

Description
Cardiolipin (CL) is an important component of the inner mitochondrial membrane where it constitutes about 20% of the total lipid composition. It is essential for the optimal function of numerous enzymes that are involved in mitochondrial energy metabolism (Wikipedia). Cardiolipin biosynthesis occurs mainly in the mitochondria, but there also exists an alternative synthesis route for CDP-diacylglycerol that takes place in the endoplasmic reticulum. This second route may supplement this pathway. All membrane-localized enzymes are coloured dark green in the image. First, dihydroxyacetone phosphate (or glycerone phosphate) from glycolysis is used by the cytosolic enzyme glycerol-3-phosphate dehydrogenase [NAD(+)] to synthesize sn-glycerol 3-phosphate. Second, the mitochondrial outer membrane enzyme glycerol-3-phosphate acyltransferase esterifies an acyl-group to the sn-1 position of sn-glycerol 3-phosphate to form 1-acyl-sn-glycerol 3-phosphate (lysophosphatidic acid or LPA). Third, the enzyme 1-acyl-sn-glycerol-3-phosphate acyltransferase converts LPA into phosphatidic acid (PA or 1,2-diacyl-sn-glycerol 3-phosphate) by esterifying an acyl-group to the sn-2 position of the glycerol backbone. PA is then transferred to the inner mitochondrial membrane to continue cardiolipin synthesis. Fourth, magnesium-dependent phosphatidate cytidylyltransferase catalyzes the conversion of PA into CDP-diacylglycerol. Fifth, CDP-diacylglycerol--glycerol-3-phosphate 3-phosphatidyltransferase synthesizes phosphatidylglycerophosphate (PGP). Sixth, phosphatidylglycerophosphatase and protein-tyrosine phosphatase dephosphorylates PGP to form phosphatidylglycerol (PG). Last, cardiolipin synthase catalyzes the synthesis of cardiolipin by transferring a phosphatidyl group from a second CDP-diacylglycerol to PG. It requires a divalent metal cation cofactor.

References
PMID 15057822, PMID 22673903, PMID 15489334, PMID 15632090